One subsystem of SRR9222129.asm1 (Gibbons-Lab/2021_microbiome_course_data), a genome-scale metabolic model of an organism or community that the file does not name: 93 reactions and 13 genes.
The model file names no subsystems; reactions are grouped by the subsystem or pathway that their identifiers have in BiGG, VMH, KEGG or MetaCyc, so a group may be only a fragment of its pathway.

reaction | equation | compartment | EC | gene rule | PMID
2-acyl-glycerophospho-ethanolamine acyltransferase (n-C14:0) | 2-Acyl-sn-glycero-3-phosphoethanolamine (n-C14:0) + ATP + Tetradecanoate (n-C14:0) → AMP + Phosphatidylethanolamine (ditetradecanoyl, n-C14:0) + Diphosphate | cytosol | - | k141_80_23 | -
2-acyl-glycerophospho-ethanolamine acyltransferase (n-C16:0) | 2-Acyl-sn-glycero-3-phosphoethanolamine (n-C16:0) + ATP + Hexadecanoate (n-C16:0) → AMP + Phosphatidylethanolamine (dihexadecanoyl, n-C16:0) + Diphosphate | cytosol | 2.3.1.40 | k141_80_23 | -
2-acyl-glycerophospho-ethanolamine acyltransferase (n-C18:0) | 2-Acyl-sn-glycero-3-phosphoethanolamine (n-C18:0) + ATP + Octadecanoate (n-C18:0) → AMP + Phosphatidylethanolamine (dioctadecanoyl, n-C18:0) + Diphosphate | cytosol | 2.3.1.40 | k141_80_23 | -
2-acyl-glycerophospho-ethanolamine acyltransferase (n-C18:1) | 2-Acyl-sn-glycero-3-phosphoethanolamine (n-C18:1) + ATP + Octadecenoate (n-C18:1) → AMP + Phosphatidylethanolamine (dioctadec-11-enoyl, n-C18:1) + Diphosphate | cytosol | - | k141_80_23 | -
2-acyl-glycerophospho-glycerol acyltransferase (n-C18:1) | 2-Acyl-sn-glycero-3-phosphoglycerol (n-C18:1) + ATP + Octadecenoate (n-C18:1) → AMP + Phosphatidylglycerol (dioctadec-11-enoyl, n-C18:1) + Diphosphate | cytosol | - | k141_80_23 | -
Acyl-(acyl carrier protein):phosphate acyltransferase (C12:0) | Dodecanoyl-ACP (n-C12:0ACP) + H+ + Phosphate → Acyl carrier protein + Dodecanoly-phosphate (n-C12:0) | cytosol | - | k141_48_29 or (k141_48_28 and k141_48_29) | -
Acyl-phosphate:glycerol-3-phosphate acyltransferase (C12:0) | Dodecanoly-phosphate (n-C12:0) + Glycerol 3-phosphate → 1-dodecanoyl-sn-glycerol 3-phosphate + H+ + Phosphate | cytosol | - | k141_29_201 | -
1-tetradecanoyl-sn-glycerol 3-phosphate O-acyltransferase (n-C12:0) | 1-dodecanoyl-sn-glycerol 3-phosphate + Dodecanoyl-ACP (n-C12:0ACP) → Acyl carrier protein + 1,2-didodecanoyl-sn-glycerol 3-phosphate | cytosol | 2.3.1.51 | - | -
CDP-diacylglycerol synthetase (n-C12:0) | CTP + H+ + 1,2-didodecanoyl-sn-glycerol 3-phosphate → CDP-1,2-didodecanoylglycerol + Diphosphate | cytosol | 2.7.7.41 | k141_74_144 | -
Phosphatidylglycerol synthase (n-C12:0) | CDP-1,2-didodecanoylglycerol + Glycerol 3-phosphate → CMP + H+ + Phosphatidylglycerophosphate (didodecanoyl, n-C12:0) | cytosol | 2.7.8.5 | k141_44_189 | -
Acylphosphatase (C12:0) | Dodecanoly-phosphate (n-C12:0) + H2O → Dodecanoate (n-C12:0) + 2 H+ + Phosphate | cytosol | - | k141_74_98 | -
2-acyl-glycerophospho-ethanolamine acyltransferase (n-C12:0) | 2-Acyl-sn-glycero-3-phosphoethanolamine (n-C12:0) + ATP + Dodecanoate (n-C12:0) → AMP + Phosphatidylethanolamine (didodecanoyl, n-C12:0) + Diphosphate | cytosol | - | k141_80_23 | -
2-acyl-glycerophospho-glycerol acyltransferase (n-C12:0) | 2-Acyl-sn-glycero-3-phosphoglycerol (n-C12:0) + ATP + Dodecanoate (n-C12:0) → AMP + Phosphatidylglycerol (didodecanoyl, n-C12:0) + Diphosphate | cytosol | - | k141_80_23 | -
Acyl-(acyl carrier protein):phosphate acyltransferase (C14:1) | H+ + Phosphate + Cis-tetradec-7-enoyl-[acyl-carrier protein] (n-C14:1) → Acyl carrier protein + Tetradecanoyl-phosphate (n-C14:1) | cytosol | - | k141_48_29 or (k141_48_28 and k141_48_29) | -
Acyl-phosphate:glycerol-3-phosphate acyltransferase (C14:1) | Glycerol 3-phosphate + Tetradecanoyl-phosphate (n-C14:1) → 1-tetradec-7-enoyl-sn-glycerol 3-phosphate + H+ + Phosphate | cytosol | - | k141_29_201 | -
1-tetradec-7-enoyl-sn-glycerol 3-phosphate O-acyltransferase (n-C14:1) | 1-tetradec-7-enoyl-sn-glycerol 3-phosphate + Cis-tetradec-7-enoyl-[acyl-carrier protein] (n-C14:1) → Acyl carrier protein + 1,2-ditetradec-7-enoyl-sn-glycerol 3-phosphate | cytosol | 2.3.1.51 | - | -
CDP-diacylglycerol synthetase (n-C14:1) | CTP + H+ + 1,2-ditetradec-7-enoyl-sn-glycerol 3-phosphate → CDP-1,2-ditetradec-7-enoylglycerol + Diphosphate | cytosol | 2.7.7.41 | k141_74_144 | -
Phosphatidylglycerol synthase (n-C14:1) | CDP-1,2-ditetradec-7-enoylglycerol + Glycerol 3-phosphate → CMP + H+ + Phosphatidylglycerophosphate (ditetradec-7-enoyl, n-C14:1) | cytosol | - | k141_44_189 | -
Acylphosphatase (C14:1) | H2O + Tetradecanoyl-phosphate (n-C14:1) → 2 H+ + Phosphate + Tetradecenoate (n-C14:1) | cytosol | - | k141_74_98 | -
2-acyl-glycerophospho-ethanolamine acyltransferase (n-C14:1) | 2-Acyl-sn-glycero-3-phosphoethanolamine (n-C14:1) + ATP + Tetradecenoate (n-C14:1) → AMP + Phosphatidylethanolamine (ditetradec-7-enoyl, n-C14:1) + Diphosphate | cytosol | - | k141_80_23 | -
2-acyl-glycerophospho-glycerol acyltransferase (n-C14:1) | 2-Acyl-sn-glycero-3-phosphoglycerol (n-C14:1) + ATP + Tetradecenoate (n-C14:1) → AMP + Phosphatidylglycerol (ditetradec-7-enoyl, n-C14:1) + Diphosphate | cytosol | - | k141_80_23 | -
Acyl-(acyl carrier protein):phosphate acyltransferase (C16:1) | H+ + Cis-hexadec-9-enoyl-[acyl-carrier protein] (n-C16:1) + Phosphate → Acyl carrier protein + Hexadecanoyl-phosphate (n-C16:1) | cytosol | - | k141_48_29 or (k141_48_28 and k141_48_29) | -
Acyl-phosphate:glycerol-3-phosphate acyltransferase (C16:1) | Glycerol 3-phosphate + Hexadecanoyl-phosphate (n-C16:1) → 1-hexadec-9-enoyl-sn-glycerol 3-phosphate + H+ + Phosphate | cytosol | - | k141_29_201 | -
1-hexadec-7-enoyl-sn-glycerol 3-phosphate O-acyltransferase (n-C16:1) | 1-hexadec-9-enoyl-sn-glycerol 3-phosphate + Cis-hexadec-9-enoyl-[acyl-carrier protein] (n-C16:1) → Acyl carrier protein + 1,2-dihexadec-9-enoyl-sn-glycerol 3-phosphate | cytosol | 2.3.1.51 | - | -
CDP-diacylglycerol synthetase (n-C16:1) | CTP + H+ + 1,2-dihexadec-9-enoyl-sn-glycerol 3-phosphate → CDP-1,2-dihexadec-9-enoylglycerol + Diphosphate | cytosol | 2.7.7.41 | k141_74_144 | -
Phosphatidylglycerol synthase (n-C16:1) | CDP-1,2-dihexadec-9-enoylglycerol + Glycerol 3-phosphate → CMP + H+ + Phosphatidylglycerophosphate (dihexadec-9-enoyl, n-C16:1) | cytosol | 2.7.8.5 | k141_44_189 | -
Phosphatidylserine syntase (n-C16:1) | CDP-1,2-dihexadec-9-enoylglycerol + L-Serine → CMP + H+ + Phosphatidylserine (dihexadec-9-enoyl, n-C16:1) | cytosol | 2.7.8.8 | - | -
Phosphatidylserine decarboxylase (n-C16:1) | H+ + Phosphatidylserine (dihexadec-9-enoyl, n-C16:1) → CO2 + Phosphatidylethanolamine (dihexadec-9enoyl, n-C16:1) | cytosol | 4.1.1.65 | - | -
Acylphosphatase (C16:1) | H2O + Hexadecanoyl-phosphate (n-C16:1) → 2 H+ + Hexadecenoate (n-C16:1) + Phosphate | cytosol | - | k141_74_98 | -
2-acyl-glycerophospho-glycerol acyltransferase (n-C16:1) | 2-Acyl-sn-glycero-3-phosphoglycerol (n-C16:1) + ATP + Hexadecenoate (n-C16:1) → AMP + Phosphatidylglycerol (dihexadec-9-enoyl, n-C16:1) + Diphosphate | cytosol | - | k141_80_23 | -
Aldose reductase (acetol) | Acetol cytosol + H+ + NADH → (R)-Propane-1,2-diol + NAD+ | cytosol | - | k141_34_73 | -
Diacylglycerol kinase (n-C12:0) | 1,2-Diacyl-sn-glycerol (didodecanoyl, n-C12:0) + ATP → ADP + H+ + 1,2-didodecanoyl-sn-glycerol 3-phosphate | cytosol | - | k141_29_231 | -
Diacylglycerol kinase (n-C14:0) | 1,2-Diacyl-sn-glycerol (ditetradecanoyl, n-C14:0) + ATP → ADP + H+ + 1,2-ditetradecanoyl-sn-glycerol 3-phosphate | cytosol | - | k141_29_231 | -
CDP-diacylglycerol synthetase (n-C14:0) | CTP + H+ + 1,2-ditetradecanoyl-sn-glycerol 3-phosphate → CDP-1,2-ditetradecanoylglycerol + Diphosphate | cytosol | 2.7.7.41 | k141_74_144 | -
Phosphatidylglycerol synthase (n-C14:0) | CDP-1,2-ditetradecanoylglycerol + Glycerol 3-phosphate → CMP + H+ + Phosphatidylglycerophosphate (ditetradecanoyl, n-C14:0) | cytosol | - | k141_44_189 | -
Phosphatidylglycerol phosphate phosphatase (n-C14:0) | H2O + Phosphatidylglycerophosphate (ditetradecanoyl, n-C14:0) → Phosphatidylglycerol (ditetradecanoyl, n-C14:0) + Phosphate | cytosol | - | - | -
Diacylglycerol kinase (n-C16:0) | 1,2-Diacyl-sn-glycerol (dihexadecanoyl, n-C16:0) + ATP → ADP + H+ + 1,2-dihexadecanoyl-sn-glycerol 3-phosphate | cytosol | 2.7.1.107 | k141_29_231 | -
CDP-diacylglycerol synthetase (n-C16:0) | CTP + H+ + 1,2-dihexadecanoyl-sn-glycerol 3-phosphate → CDP-1,2-dihexadecanoylglycerol + Diphosphate | cytosol | 2.7.7.41 | k141_74_144 | -
CLS | CDP-1,2-dihexadecanoylglycerol + Phosphatidylglycerol (dihexadecanoyl, n-C16:0) ⇌ Cardiolipin (tetrahexadecanoyl, n-C16:0) + CMP + H+ | cytosol | - | - | -
Cardiolipin synthase (n-C16:0) | 2 Phosphatidylglycerol (dihexadecanoyl, n-C16:0) ⇌ Cardiolipin (tetrahexadecanoyl, n-C16:0) + Glycerol | cytosol | - | k141_13_1 | -
Phosphatidylglycerol synthase (n-C16:0) | CDP-1,2-dihexadecanoylglycerol + Glycerol 3-phosphate → CMP + H+ + Phosphatidylglycerophosphate (dihexadecanoyl, n-C16:0) | cytosol | 2.7.8.5 | k141_44_189 | -
Phosphatidylglycerol phosphate phosphatase (n-C16:0) | H2O + Phosphatidylglycerophosphate (dihexadecanoyl, n-C16:0) → Phosphatidylglycerol (dihexadecanoyl, n-C16:0) + Phosphate | cytosol | 3.1.3.27 | k141_74_77 | -
Diacylglycerol kinase (n-C18:0) | 1,2-Diacyl-sn-glycerol (dioctadecanoyl, n-C18:0) + ATP → ADP + H+ + 1,2-dioctadecanoyl-sn-glycerol 3-phosphate | cytosol | - | k141_29_231 | -
CDP-diacylglycerol synthetase (n-C18:0) | CTP + H+ + 1,2-dioctadecanoyl-sn-glycerol 3-phosphate → CDP-1,2-dioctadecanoylglycerol + Diphosphate | cytosol | 2.7.7.41 | k141_74_144 | -
Phosphatidylglycerol synthase (n-C18:0) | CDP-1,2-dioctadecanoylglycerol + Glycerol 3-phosphate → CMP + H+ + Phosphatidylglycerophosphate (dioctadecanoyl, n-C18:0) | cytosol | 2.7.8.5 | k141_44_189 | -
Phosphatidylglycerol phosphate phosphatase (n-C18:0) | H2O + Phosphatidylglycerophosphate (dioctadecanoyl, n-C18:0) → Phosphatidylglycerol (dioctadecanoyl, n-C18:0) + Phosphate | cytosol | 3.1.3.27 | - | -
Diacylglycerol kinase (n-C18:1) | 1,2-Diacyl-sn-glycerol (dioctadec-11-enoyl, n-C18:1) + ATP → ADP + H+ + 1,2-dioctadec-11-enoyl-sn-glycerol 3-phosphate | cytosol | - | k141_29_231 | -
CDP-diacylglycerol synthetase (n-C18:1) | CTP + H+ + 1,2-dioctadec-11-enoyl-sn-glycerol 3-phosphate → CDP-1,2-dioctadec-11-enoylglycerol + Diphosphate | cytosol | 2.7.7.41 | k141_74_144 | -
Phosphatidylglycerol synthase (n-C18:1) | CDP-1,2-dioctadec-11-enoylglycerol + Glycerol 3-phosphate → CMP + H+ + Phosphatidylglycerophosphate (dioctadec-11-enoyl, n-C18:1) | cytosol | 2.7.8.5 | k141_44_189 | -
Glycerol 3 phosphate dehydrogenase  NAD | Dihydroxyacetone phosphate + H+ + NADH ⇌ Glycerol 3-phosphate + NAD+ | cytosol | 1.1.1.8, 1.1.1.94 | k141_44_29 | -
Glycerol-3-phosphate acyltransferase (C12:0) | Dodecanoyl-ACP (n-C12:0ACP) + Glycerol 3-phosphate → 1-dodecanoyl-sn-glycerol 3-phosphate + Acyl carrier protein | cytosol | 2.3.1.15 | k141_48_28 or k141_48_29 | -
Glycerol-3-phosphate acyltransferase (C14:1) | Glycerol 3-phosphate + Cis-tetradec-7-enoyl-[acyl-carrier protein] (n-C14:1) → 1-tetradec-7-enoyl-sn-glycerol 3-phosphate + Acyl carrier protein | cytosol | 2.3.1.15 | k141_48_28 | -
Glycerol-3-phosphate acyltransferase (C16:1) | Glycerol 3-phosphate + Cis-hexadec-9-enoyl-[acyl-carrier protein] (n-C16:1) → 1-hexadec-9-enoyl-sn-glycerol 3-phosphate + Acyl carrier protein | cytosol | 2.3.1.15 | k141_48_28 or k141_48_29 | -
Lysophospholipase L2 (2-acylglycerophosphoethanolamine, n-C16:1) | 2-Acyl-sn-glycero-3-phosphoethanolamine (n-C16:1) + H2O → Sn-Glycero-3-phosphoethanolamine + H+ + Hexadecenoate (n-C16:1) | cytosol | - | - | -
Glycerophosphodiester phosphodiesterase (Glycerophosphoethanolamine) | Sn-Glycero-3-phosphoethanolamine + H2O → Ethanolamine + Glycerol 3-phosphate + H+ | cytosol | 3.1.4.2, 3.1.4.46 | - | -
Lysophospholipase L2 (2-acylglycerophosphoglycerol, n-C12:0) | 2-Acyl-sn-glycero-3-phosphoglycerol (n-C12:0) + H2O → Dodecanoate (n-C12:0) + Glycerophosphoglycerol + H+ | cytosol | - | - | -
Glycerophosphodiester phosphodiesterase (Glycerophosphoglycerol) | Glycerophosphoglycerol + H2O → Glycerol 3-phosphate + Glycerol + H+ | cytosol | 3.1.4.46 | - | -
Lysophospholipase L2 (2-acylglycerophosphoglycerol, n-C16:1) | 2-Acyl-sn-glycero-3-phosphoglycerol (n-C16:1) + H2O → Glycerophosphoglycerol + H+ + Hexadecenoate (n-C16:1) | cytosol | - | - | -
Phosphatidate phosphatase (periplasmic, n-C12:0) | H2O + 1,2-didodecanoyl-sn-glycerol 3-phosphate → 1,2-Diacyl-sn-glycerol (didodecanoyl, n-C12:0) + Phosphate | periplasm | - | - | -
Phosphatidylglycerol phosphate phosphatase (periplasm, n-C14:0) | H2O + Phosphatidylglycerophosphate (didodecanoyl, n-C12:0) → Phosphatidylglycerol (didodecanoyl, n-C12:0) + Phosphate | periplasm | 3.1.3.27 | - | -
Phospholipase A1 (phosphatidylglycerol, n-C12:0) (periplasm) | H2O + Phosphatidylglycerol (didodecanoyl, n-C12:0) → 2-Acyl-sn-glycero-3-phosphoglycerol (n-C12:0) + Dodecanoate (n-C12:0) + H+ | periplasm | - | - | -
Phosphatidylglycerol phosphate phosphatase (periplasm, n-C14:0) | H2O + Phosphatidylglycerophosphate (ditetradecanoyl, n-C14:0) → Phosphatidylglycerol (ditetradecanoyl, n-C14:0) + Phosphate | periplasm | - | - | -
Cardiolipin synthase (periplasmic, n-C14:0) | 2 Phosphatidylglycerol (ditetradecanoyl, n-C14:0) ⇌ Cardiolipin (tetratetradecanoyl, n-C14:0) + Glycerol | periplasm | - | k141_13_1 or k141_13_3 | -
Cardiolipin hydrolase (periplasm, n-C14:0) | Cardiolipin (tetratetradecanoyl, n-C14:0) + H2O → H+ + 1,2-ditetradecanoyl-sn-glycerol 3-phosphate + Phosphatidylglycerol (ditetradecanoyl, n-C14:0) | periplasm | - | - | -
Phosphatidate phosphatase (periplasmic, n-C14:0) | H2O + 1,2-ditetradecanoyl-sn-glycerol 3-phosphate → 1,2-Diacyl-sn-glycerol (ditetradecanoyl, n-C14:0) + Phosphate | periplasm | - | - | -
Cardiolipin synthase (periplasmic, n-C14:1) | 2 Phosphatidylglycerol (ditetradec-7-enoyl, n-C14:1) ⇌ Cardiolipin (tetratetradec-7-enoyl, n-C14:1) + Glycerol | periplasm | - | k141_13_1 or k141_13_3 | -
Cardiolipin hydrolase (periplasm, n-C14:1) | Cardiolipin (tetratetradec-7-enoyl, n-C14:1) + H2O → H+ + 1,2-ditetradec-7-enoyl-sn-glycerol 3-phosphate + Phosphatidylglycerol (ditetradec-7-enoyl, n-C14:1) | periplasm | - | - | -
Phospholipase A2 (phosphatidate, n-C14:1) (periplasm) | H2O + 1,2-ditetradec-7-enoyl-sn-glycerol 3-phosphate → 1-tetradec-7-enoyl-sn-glycerol 3-phosphate + H+ + Tetradecenoate (n-C14:1) | periplasm | 3.1.1.4 | - | -
Lysophospholipase L1 (2-acylglycerophosphotidate, n-C14:1) (periplasm) | 1-tetradec-7-enoyl-sn-glycerol 3-phosphate + H2O → Glycerol 3-phosphate + H+ + Tetradecenoate (n-C14:1) | periplasm | 3.1.1.5 | - | -
Phospholipase A1 (phosphatidylglycerol, n-C14:1) (periplasm) | H2O + Phosphatidylglycerol (ditetradec-7-enoyl, n-C14:1) → 2-Acyl-sn-glycero-3-phosphoglycerol (n-C14:1) + H+ + Tetradecenoate (n-C14:1) | periplasm | - | - | -
Cardiolipin synthase (periplasmic, n-C16:0) | 2 Phosphatidylglycerol (dihexadecanoyl, n-C16:0) ⇌ Cardiolipin (tetrahexadecanoyl, n-C16:0) + Glycerol | periplasm | - | k141_13_1 or k141_13_3 | -
Cardiolipin hydrolase (periplasm, n-C16:0) | Cardiolipin (tetrahexadecanoyl, n-C16:0) + H2O → H+ + 1,2-dihexadecanoyl-sn-glycerol 3-phosphate + Phosphatidylglycerol (dihexadecanoyl, n-C16:0) | periplasm | - | - | -
Phosphatidate phosphatase (periplasmic, n-C16:0) | H2O + 1,2-dihexadecanoyl-sn-glycerol 3-phosphate → 1,2-Diacyl-sn-glycerol (dihexadecanoyl, n-C16:0) + Phosphate | periplasm | 3.1.3.4 | - | -
Cardiolipin synthase (periplasmic, n-C18:0) | 2 Phosphatidylglycerol (dioctadecanoyl, n-C18:0) ⇌ Cardiolipin (tetraoctadecanoyl, n-C18:0) + Glycerol | periplasm | - | k141_13_1 or k141_13_3 | -
Cardiolipin hydrolase (periplasm, n-C18:0) | Cardiolipin (tetraoctadecanoyl, n-C18:0) + H2O → H+ + 1,2-dioctadecanoyl-sn-glycerol 3-phosphate + Phosphatidylglycerol (dioctadecanoyl, n-C18:0) | periplasm | - | - | -
Phosphatidate phosphatase (periplasmic, n-C18:0) | H2O + 1,2-dioctadecanoyl-sn-glycerol 3-phosphate → 1,2-Diacyl-sn-glycerol (dioctadecanoyl, n-C18:0) + Phosphate | periplasm | - | - | -
Cardiolipin synthase (periplasmic, n-C18:1) | 2 Phosphatidylglycerol (dioctadec-11-enoyl, n-C18:1) ⇌ Cardiolipin (tetraoctadec-11-enoyl, n-C18:1) + Glycerol | periplasm | - | k141_13_1 or k141_13_3 | -
Cardiolipin hydrolase (periplasm, n-C18:1) | Cardiolipin (tetraoctadec-11-enoyl, n-C18:1) + H2O → H+ + 1,2-dioctadec-11-enoyl-sn-glycerol 3-phosphate + Phosphatidylglycerol (dioctadec-11-enoyl, n-C18:1) | periplasm | - | - | -
Phosphatidate phosphatase (periplasmic, n-C18:1) | H2O + 1,2-dioctadec-11-enoyl-sn-glycerol 3-phosphate → 1,2-Diacyl-sn-glycerol (dioctadec-11-enoyl, n-C18:1) + Phosphate | periplasm | - | - | -
Phospholipase A1 (phosphatidylglycerol, n-C18:1) (periplasm) | H2O + Phosphatidylglycerol (dioctadec-11-enoyl, n-C18:1) → 2-Acyl-sn-glycero-3-phosphoglycerol (n-C18:1) + H+ + Octadecenoate (n-C18:1) | periplasm | - | - | -
Phosphatidylglycerol phosphate phosphatase (periplasm, n-C14:1) | H2O + Phosphatidylglycerophosphate (ditetradec-7-enoyl, n-C14:1) → Phosphatidylglycerol (ditetradec-7-enoyl, n-C14:1) + Phosphate | periplasm | - | - | -
Phosphatidylglycerol phosphate phosphatase (periplasm, n-C16:0) | H2O + Phosphatidylglycerophosphate (dihexadecanoyl, n-C16:0) → Phosphatidylglycerol (dihexadecanoyl, n-C16:0) + Phosphate | periplasm | 3.1.3.27 | - | -
Phosphatidylglycerol phosphate phosphatase (periplasm, n-C16:1) | H2O + Phosphatidylglycerophosphate (dihexadec-9-enoyl, n-C16:1) → Phosphatidylglycerol (dihexadec-9-enoyl, n-C16:1) + Phosphate | periplasm | 3.1.3.27 | - | -
Phospholipase A1 (phosphatidylglycerol, n-C16:1) (periplasm) | H2O + Phosphatidylglycerol (dihexadec-9-enoyl, n-C16:1) → 2-Acyl-sn-glycero-3-phosphoglycerol (n-C16:1) + H+ + Hexadecenoate (n-C16:1) | periplasm | - | - | -
Phosphatidylglycerol phosphate phosphatase (periplasm, n-C18:0) | H2O + Phosphatidylglycerophosphate (dioctadecanoyl, n-C18:0) → Phosphatidylglycerol (dioctadecanoyl, n-C18:0) + Phosphate | periplasm | 3.1.3.27 | - | -
Phosphatidylglycerol phosphate phosphatase (periplasm, n-C18:1) | H2O + Phosphatidylglycerophosphate (dioctadec-11-enoyl, n-C18:1) → Phosphatidylglycerol (dioctadec-11-enoyl, n-C18:1) + Phosphate | periplasm | 3.1.3.27 | - | -
Phospholipase A1 (phosphatidylethanolamine, n-C12:0) (periplasm) | H2O + Phosphatidylethanolamine (didodecanoyl, n-C12:0) → 2-Acyl-sn-glycero-3-phosphoethanolamine (n-C12:0) + Dodecanoate (n-C12:0) + H+ | periplasm | - | - | -
Phospholipase A1 (phosphatidylethanolamine, n-C14:0) (periplasm) | H2O + Phosphatidylethanolamine (ditetradecanoyl, n-C14:0) → 2-Acyl-sn-glycero-3-phosphoethanolamine (n-C14:0) + H+ + Tetradecanoate (n-C14:0) | periplasm | - | - | -
Phospholipase A1 (phosphatidylethanolamine, n-C14:1) (periplasm) | H2O + Phosphatidylethanolamine (ditetradec-7-enoyl, n-C14:1) → 2-Acyl-sn-glycero-3-phosphoethanolamine (n-C14:1) + H+ + Tetradecenoate (n-C14:1) | periplasm | - | - | -
Phospholipase A1 (phosphatidylethanolamine, n-C16:0) (periplasm) | H2O + Phosphatidylethanolamine (dihexadecanoyl, n-C16:0) → 2-Acyl-sn-glycero-3-phosphoethanolamine (n-C16:0) + H+ + Hexadecanoate (n-C16:0) | periplasm | 3.1.1.32 | - | -
Phospholipase A1 (phosphatidylethanolamine, n-C16:1) (periplasm) | H2O + Phosphatidylethanolamine (dihexadec-9enoyl, n-C16:1) → 2-Acyl-sn-glycero-3-phosphoethanolamine (n-C16:1) + H+ + Hexadecenoate (n-C16:1) | periplasm | - | - | -
Phospholipase A1 (phosphatidylethanolamine, n-C18:0) (periplasm) | H2O + Phosphatidylethanolamine (dioctadecanoyl, n-C18:0) → 2-Acyl-sn-glycero-3-phosphoethanolamine (n-C18:0) + H+ + Octadecanoate (n-C18:0) | periplasm | 3.1.1.32 | - | -
Phospholipase A1 (phosphatidylethanolamine, n-C18:1) (periplasm) | H2O + Phosphatidylethanolamine (dioctadec-11-enoyl, n-C18:1) → 2-Acyl-sn-glycero-3-phosphoethanolamine (n-C18:1) + H+ + Octadecenoate (n-C18:1) | periplasm | - | - | -

Subsystem: Glycerophospholipid metabolism